One subsystem of P. fluorescens SBW25 genome-scale model (Fxe/biomodels), a genome-scale metabolic model of an organism or community that the file does not name: 5 reactions.

reaction | equation | compartment | EC | gene rule | PMID
5-aminopentanamide amidohydrolase | 5-aminopentanamide + H2O -> 5-aminopentanoate + ammonia | cytoplasm | 3.5.1.30 | - | -
5-aminopentanoate:2-oxoglutarate aminotransferase | 5-aminopentanoate + alpha-ketoglutarate <-> 5-oxopentanoate + L-glutamate | cytoplasm | 2.6.1.48 | - | -
glutaryl-CoA synthetase | ATP + coenzyme A + glutarate -> ADP + glutaryl-CoA + phosphate | cytoplasm | 6.2.1.6 | - | -
Glutaryl-CoA dehydrogenase | FAD + glutaryl-CoA + H+ -> CO2 + crotonyl-CoA + FADH2 | cytoplasm | 1.3.99.7 | - | -
lysine decarboxylase | H+ + L-lysine -> cadaverine + CO2 | cytoplasm | 4.1.1.18 | - | -

Subsystem: Lysine Metabolism